One subsystem of CH (cumbof/muODE), a genome-scale metabolic model of an organism or community that the file does not name: 6 reactions and 5 genes.

1. Acetyl-CoA carbon-dioxide ligase, EC 2.1.3.15
   Acetyl-CoA + carboxybiotin → Malonyl-CoA + BIOT  (cytosol)
   Genes: CP036523_1_1088 and CP036523_1_1089

2. Biotin:CoA ligase (AMP-forming), EC 6.3.4.15
   ATP + BIOT → PPi + Biotinyl-5-AMP  (cytosol)
   Genes: CP036523_1_5
   KEGG R01074; MetaNetX MNXR96208

3. Biotinyl-5'-AMP:apo-[carboxylase] ligase (AMP-forming), EC 6.3.4.15
   Biotinyl-5-AMP + Apo-[carboxylase] → H+ + AMP + Holo-[carboxylase]  (cytosol)
   Genes: CP036523_1_5
   KEGG R05145; MetaNetX MNXR109352

4. biotin-carboxyl-carrier-protein:carbon-dioxide ligase (ADP-forming), EC 6.3.4.14
   ATP + H2CO3 + Holo-[carboxylase] → Phosphate + H+ + ADP + Carboxybiotin-carboxyl-carrier protein  (cytosol)
   Genes: CP036523_1_1090 or CP036523_1_92
   KEGG R04385; MetaNetX MNXR96330

5. Acetyl-CoA:carbon-dioxide ligase (ADP-forming), EC 2.1.3.15
   Acetyl-CoA + Carboxybiotin-carboxyl-carrier protein → Malonyl-CoA + Holo-[carboxylase]  (cytosol)
   Genes: CP036523_1_1088 and CP036523_1_1089
   KEGG R04386; MetaNetX MNXR95220

6. Biotin:apo-[acetyl-CoA:carbondioxide ligase (ADP-forming)] ligase (AMP-forming), EC 6.3.4.15
   ATP + BIOT + Apo-[acetyl-CoA carboxylase] → PPi + H+ + AMP + Holo-[acetyl-CoA carboxylase]  (cytosol)
   Genes: CP036523_1_5
   KEGG R04562; MetaNetX MNXR108967

Genes: CP036523_1_5, CP036523_1_1088, CP036523_1_1089, CP036523_1_1090, CP036523_1_92

Subsystem: biotin-carboxyl carrier protein assembly